Nicotinate and nicotinamide metabolism in Selenomonas ruminantium subsp. lactilytica TAM6421
Subsystem of KBase model GCF_000284095.1, a genome-scale metabolic model of Selenomonas ruminantium subsp. lactilytica TAM6421. It holds 13 reactions and 13 genes.
The model file names no subsystems; reactions are grouped by the subsystem or pathway that their identifiers have in BiGG, VMH, KEGG or MetaCyc, so a group may be only a fragment of its pathway.

reaction | equation | compartment | EC | gene rule | PMID
rxn01670_c0: Nicotinamide ribonucleotide phosphohydrolase | H2O + Nicotinamide ribonucleotide → Phosphate + N-Ribosylnicotinamide | cytosol | 3.1.3.5 | SELR_RS05965 | -
rxn01646_c0: N-Ribosylnicotinamide:orthophosphate ribosyltransferase | Phosphate + N-Ribosylnicotinamide ⇌ H+ + Nicotinamide + Ribose 1-phosphate | cytosol | 2.4.2.1 | SELR_RS11680 and SELR_RS10960 | -
rxn00938_c0: Nicotinamide amidohydrolase | H2O + Nicotinamide → NH3 + Niacin | cytosol | 3.5.1.19, 3.5.1.4 | SELR_RS16310 | -
rxn01647_c0: Nicotinate D-ribonucleoside:orthophosphate ribosyltransferase | Phosphate + Nicotinate D-ribonucleoside ⇌ H+ + Niacin + Ribose 1-phosphate | cytosol | 2.4.2.1 | SELR_RS11680 and SELR_RS10960 | -
rxn01265_c0: Nicotinate D-ribonucleotide:diphosphate phosphoribosyltransferase | PPi + Nicotinate ribonucleotide ⇌ PRPP + Niacin | cytosol | 2.4.2.11 | SELR_RS16315 and SELR_RS05055 | -
rxn02402_c0: Nicotinate-nucleotide:pyrophosphate phosphoribosyltransferase (carboxylating) | H+ + PRPP + Quinolinate → CO2 + PPi + Nicotinate ribonucleotide | cytosol | 2.4.2.19 | SELR_RS09535 | -
rxn02400_c0: Nicotinate D-ribonucleotide phosphohydrolase | H2O + Nicotinate ribonucleotide → Phosphate + Nicotinate D-ribonucleoside | cytosol | 3.1.3.5 | SELR_RS05965 | -
rxn02155_c0: ATP:nicotinamide-nucleotide adenylyltransferase | ATP + Nicotinate ribonucleotide ⇌ PPi + Deamido-NAD | cytosol | 2.7.7.1, 2.7.7.18 | SELR_RS11780 | -
rxn00190_c0: Deamido-NAD+:L-glutamine amido-ligase (AMP-forming) | H2O + ATP + L-Glutamine + Deamido-NAD → NAD + PPi + AMP + L-Glutamate + 2 H+ | cytosol | 6.3.5.1 | SELR_RS08995 | -
rxn00138_c0: deamido-NAD+:ammonia ligase (AMP-forming) | ATP + NH3 + Deamido-NAD → NAD + PPi + AMP + 2 H+ | cytosol | 6.3.1.5, 6.3.5.1 | SELR_RS16320 and SELR_RS08995 | -
rxn00077_c0: ATP:NAD+ 2'-phosphotransferase | ATP + NAD ⇌ NADP + ADP + H+ | cytosol | 2.7.1.23 | SELR_RS06235 | -
rxn00338_c0: L-aspartate:oxygen oxidoreductase | O2 + L-Aspartate → H2O2 + H+ + Iminoaspartate | cytosol | 1.4.3.16 | SELR_RS09540 | -
rxn02988_c0: glycerone phosphate:iminosuccinate alkyltransferase (cyclizing) | Glycerone-phosphate + Iminoaspartate → 2 H2O + Phosphate + Quinolinate | cytosol | 2.5.1.72 | SELR_RS09545 | -